blankName (saracardoso/Metabolic_Models): Transport reactions (part 19 of 22)
Organism: Homo sapiens
4034 reactions and 586 genes.

3376. Transport of Cholesterol-Ester-Palm, Extracellular Space, within Lipoproteins
   cholesterol-ester-palm [cytosol] -> cholesterol-ester-palm [extracellular]
   Evidence: PMID 10998465 Closed in the default model.

3377. Transport of (24S)-24-Hydroxycholesterol, Endoplasmatic Reticulum, within Lipoproteins
   24-hydroxycholesterol [endoplasmic reticulum] -> 24-hydroxycholesterol [cytosol]
   Evidence: PMID 10998465 Closed in the default model.

3378. Transport of (24S)-24-Hydroxycholesterol, Extracellular Space, within Lipoproteins
   24-hydroxycholesterol [cytosol] -> 24-hydroxycholesterol [extracellular]
   Evidence: PMID 10998465

3379. Transport of 25-Hydroxycholesterol, Endoplasmatic Reticulum, within Lipoproteins
   25-hydroxycholesterol [endoplasmic reticulum] -> 25-hydroxycholesterol [cytosol]
   Evidence: PMID 10998465

3380. Transport of 25-Hydroxycholesterol, Extracellular Space, within Lipoproteins
   25-hydroxycholesterol [cytosol] -> 25-hydroxycholesterol [extracellular]
   Evidence: PMID 10998465

3381. Transport of Desmosterol, Endoplasmatic Reticulum, within Lipoproteins
   desmosterol [endoplasmic reticulum] -> desmosterol [cytosol]
   Evidence: PMID 10998465 Closed in the default model.

3382. Transport of Desmosterol, Extracellular Space, within Lipoproteins
   desmosterol [cytosol] -> desmosterol [extracellular]
   Evidence: PMID 10998465

3383. Transport of 3-Iodo-L-Tyrosine
   3-iodo-L-tyrosine [cytosol] + Na+ [extracellular] <-> Na+ [cytosol] + 3-iodo-L-tyrosine [extracellular]

3384. Transport of 3, 5-Diiodo-L-Tyrosine
   3,5-diiodo-L-tyrosine [cytosol] + Na+ [extracellular] <-> Na+ [cytosol] + 3,5-diiodo-L-tyrosine [extracellular]

3385. Transport of 13-Cis-Retinoate
   13-cis-retinoate [cytosol] <-> 13-cis-retinoate [extracellular]

3386. Transport of 9-Cis-Retinoate
   9-cis-retinoate [cytosol] <-> 9-cis-retinoate [extracellular]

3387. 2, 5-Dihydroxybenzoate Diffusion, Cytosol
   2,5-dihydroxybenzoate [cytosol] <-> 2,5-dihydroxybenzoate [extracellular]

3388. Formyl-N-Acetyl-5-Methoxykynurenamine Diffusion, Cytosol
   formyl-N-acetyl-5-methoxykynurenamine [cytosol] <-> formyl-N-acetyl-5-methoxykynurenamine [extracellular]

3389. Peroxynitrite Diffusion, Cytosol
   peroxynitrite [cytosol] <-> peroxynitrite [extracellular]
   Evidence: PMID 19267456

3390. Transport of HomocysteineThiolactone
   homocysteine-thiolactone [cytosol] <-> homocysteine-thiolactone [extracellular]
   Evidence: PMID 22406444

3391. Transport (ATP-Dependent) into Extracellular Space
   ATP [cytosol] + gamma-glutamyl-cysteine [cytosol] + H2O [cytosol] -> ADP [cytosol] + H+ [cytosol] + Pi [cytosol] + gamma-glutamyl-cysteine [extracellular]
   Evidence: PMID 12897433

3392. Melatonin Diffusion, Cytosol
   melatonin [cytosol] -> melatonin [extracellular]
   Evidence: PMID 15649735

3393. 6-Hydroxymelatonin Diffusion, Cytosol
   6-hydroxymelatonin [cytosol] -> 6-hydroxymelatonin [extracellular]

3394. Assumed Passive Diffusion into Extracellular Space
   picolinic acid [cytosol] <-> picolinic acid [extracellular]

3395. Assumed Passive Diffusion into Extracellular Space
   uroporphyrin I [cytosol] <-> uroporphyrin I [extracellular]

3396. Assumed Passive Diffusion into Extracellular Space
   porphobilinogen [cytosol] <-> porphobilinogen [extracellular]

3397. Assumed Passive Diffusion into Extracellular Space
   propane-1,2-diol [cytosol] <-> propane-1,2-diol [extracellular]

3398. Assumed Passive Diffusion into Extracellular Space
   S-adenosylmethioninamine [cytosol] -> S-adenosylmethioninamine [extracellular]
   Evidence: PMID 12031851 Closed in the default model.

3399. Assumed Passive Diffusion into Extracellular Space
   L-xylulose [cytosol] <-> L-xylulose [extracellular]

3400. Assumed Passive Diffusion into Extracellular Space
   D-xylulose [cytosol] <-> D-xylulose [extracellular]

3401. Assumed Passive Diffusion into Extracellular Space
   D-gluconic acid [cytosol] <-> D-gluconic acid [extracellular]

3402. Assumed Passive Diffusion into Extracellular Space
   malonic-dialdehyde [cytosol] <-> malonic-dialdehyde [extracellular]
   Evidence: PMID 7132582

3403. Assumed Passive Diffusion into Extracellular Space
   imidazole-4-acetate [extracellular] <-> imidazole-4-acetate [cytosol]

3404. Passive Diffusion into Extracellular Space
   sphinganine [extracellular] <-> sphinganine [cytosol]
   Evidence: PMID 16009329, 25133174

3405. MAR08737
   sphinganine [cytosol] <-> sphinganine [endoplasmic reticulum]
   MetaNetX MNXR104483

3406. Assumed Passive Diffusion into Extracellular Space
   2-arachidonoylglycerol [cytosol] <-> 2-arachidonoylglycerol [extracellular]
   Evidence: PMID 16808043, 25817877

3407. Transport (ATP-Dependent) into Extracellular Space
   12,13-hydroxyoctadec-9(z)-enoate [cytosol] + ATP [cytosol] + H2O [cytosol] -> ADP [cytosol] + H+ [cytosol] + Pi [cytosol] + 12,13-hydroxyoctadec-9(z)-enoate [extracellular]
   Evidence: PMID 9831619, 5555776, 23104810

3408. Transport (ATP-Dependent) into Extracellular Space
   9,10-hydroxyoctadec-12(Z)-enoate [cytosol] + ATP [cytosol] + H2O [cytosol] -> ADP [cytosol] + H+ [cytosol] + Pi [cytosol] + 9,10-hydroxyoctadec-12(Z)-enoate [extracellular]
   Evidence: PMID 9831619, 5555776, 23104810

3409. Transport to Extracellular Space
   fructose-1,6-bisphosphate [cytosol] <-> fructose-1,6-bisphosphate [extracellular]

3410. Transport of Cocaine
   cocaine [extracellular] <-> cocaine [cytosol]

3411. Transport of Cocaine, Endoplasmic Reticulum
   cocaine [cytosol] <-> cocaine [endoplasmic reticulum]

3412. Transport of 5-Amino-2-Oxopentanoic Acid, Peroxisome
   5-amino-2-oxopentanoic acid [peroxisome] <-> 5-amino-2-oxopentanoic acid [cytosol]

3413. Transport of 5-Amino-2-Oxopentanoic Acid, Extracellular
   5-amino-2-oxopentanoic acid [cytosol] <-> 5-amino-2-oxopentanoic acid [extracellular]

3414. Transport of Lanosterol, Endoplasmic Reticulum
   lanosterol [endoplasmic reticulum] -> lanosterol [cytosol] Closed in the default model.

3415. Transport of Lanosterol
   lanosterol [cytosol] -> lanosterol [extracellular]
   Evidence: PMID 10998465
   MetaNetX MNXR101014

3416. Dopamine 4-0-Sulfate Transport (Diffusion)
   Dopamine 4-O-Sulphate [cytosol] -> Dopamine 4-O-Sulphate [extracellular]
   Evidence: PMID 23826355

3417. Dopamine 4-O-Glucuronide Transport, EC 3.6.3.44
   ATP [cytosol] + H2O [cytosol] + Dopamine-4-O-Glucuronide [cytosol] -> ADP [cytosol] + H+ [cytosol] + Pi [cytosol] + Dopamine-4-O-Glucuronide [extracellular]
   Genes: ABCC1 Closed in the default model.

3418. Dopamine 3-O-Glucuronide Transport, EC 3.6.3.44
   ATP [cytosol] + H2O [cytosol] + Dopamine-3-O-Glucuronide [cytosol] -> ADP [cytosol] + H+ [cytosol] + Pi [cytosol] + Dopamine-3-O-Glucuronide [extracellular]
   Genes: ABCC1
   Evidence: PMID 8640791 Closed in the default model.

3419. Transport of 5-S-Glutathionyl-L-Dopa, EC 3.6.3.44
   5-S-glutathionyl-L-dopa [cytosol] + ATP [cytosol] + H2O [cytosol] -> ADP [cytosol] + H+ [cytosol] + Pi [cytosol] + 5-S-glutathionyl-L-dopa [extracellular]
   Genes: RALBP1 or ABCC1
   Evidence: PMID 9164836 Closed in the default model.

3420. Transport of 5-S-Cysteinyldopa
   5-S-cysteinyldopa [cytosol] -> 5-S-cysteinyldopa [extracellular] Closed in the default model.

3421. Transport of 4-S-Glutathionyl-5, 6-Dihydroxyindoline
   ATP [cytosol] + H2O [cytosol] + 4-S-Glutathionyl-5,6-Dihydroxyindoline [cytosol] -> ADP [cytosol] + H+ [cytosol] + Pi [cytosol] + 4-S-Glutathionyl-5,6-Dihydroxyindoline [extracellular] Closed in the default model.

3422. Transport of 5-S-Cysteinyldopamine
   5-S-Cysteinyldopamine [cytosol] -> 5-S-Cysteinyldopamine [extracellular] Closed in the default model.

3423. Transport of 5-S-Glutathionyl-Dopamine, EC 3.6.3.44
   5-S-glutathionyl-dopamine [cytosol] + ATP [cytosol] + H2O [cytosol] -> ADP [cytosol] + H+ [cytosol] + Pi [cytosol] + 5-S-glutathionyl-dopamine [extracellular]
   Genes: RALBP1 or ABCC1 Closed in the default model.

3424. Transport of 6, 7-Dihydroxy-1, 2, 3, 4-Tetrahydroisoquinoline
   6,7-dihydroxy-1,2,3,4-tetrahydroisoquinoline [cytosol] -> 6,7-dihydroxy-1,2,3,4-tetrahydroisoquinoline [extracellular]
   Evidence: PMID 8420138 Closed in the default model.

3425. Transport of 6, 7-Dihydroxy-1, 2, 3, 4-Tetrahydroisoquinoline
   1,2-dehydrosalsolinol [cytosol] -> 1,2-dehydrosalsolinol [extracellular]
   Evidence: PMID 8420138 Closed in the default model.

3426. Ganglioside Ga1 (Asialo Gm1) Endocytosis
   GA1 [extracellular] -> GA1 [lysosome]

3427. Lactosylceramide Endocytosis
   Galactosyl Glucosyl Ceramide [extracellular] -> Galactosyl Glucosyl Ceramide [Golgi apparatus] Closed in the default model.

3428. Lactosylceramide Endocytosis
   Galactosyl Glucosyl Ceramide [extracellular] -> Galactosyl Glucosyl Ceramide [lysosome] Closed in the default model.

3429. Ganglioside Gd3 Endocytosis
   GD3 [extracellular] -> GD3 [Golgi apparatus]

3430. Ganglioside Gd3 Endocytosis
   GD3 [extracellular] -> GD3 [lysosome] Closed in the default model.

3431. Transport of Gd3, Lysosomal
   GD3 [lysosome] -> GD3 [cytosol]

3432. Ganglioside Gm1 Endocytosis
   Ganglioside Gm1 [extracellular] -> Ganglioside Gm1 [lysosome] Closed in the default model.

3433. Ganglioside Gm2 Endocytosis
   GM2 [extracellular] -> GM2 [Golgi apparatus]

3434. Ganglioside Gm2 Endocytosis
   GM2 [extracellular] -> GM2 [lysosome]

3435. Omega Hydroxy Testosterone Transport
   19-hydroxytestosterone [cytosol] -> 19-hydroxytestosterone [endoplasmic reticulum] Closed in the default model.

3436. UDPgalactose Transport (Nuclear)
   UDP-galactose [cytosol] -> UDP-galactose [nucleus] Closed in the default model.

3437. UDPgalactose Transport, Endoplasmatic Reticulum
   UDP-galactose [cytosol] -> UDP-galactose [endoplasmic reticulum] Closed in the default model.

3438. Fatty Acid Intracellular Transport, Mitochondrial
   (9Z,12Z,15Z,18Z)-tetracosatetraenoyl-CoA [cytosol] <-> (9Z,12Z,15Z,18Z)-tetracosatetraenoyl-CoA [mitochondria]

3439. Fatty Acid Intracellular Transport, Mitochondrial
   (6Z,9Z,12Z,15Z,18Z)-tetracosapentaenoyl-CoA [cytosol] <-> (6Z,9Z,12Z,15Z,18Z)-tetracosapentaenoyl-CoA [mitochondria]

3440. Fatty Acid Intracellular Transport, Mitochondrial
   (9Z,12Z,15Z,18Z,21Z)-tetracosapentaenoyl-CoA [cytosol] <-> (9Z,12Z,15Z,18Z,21Z)-tetracosapentaenoyl-CoA [mitochondria]

3441. Transport of 3, 4-Dihydroxyphenylethanol via Passive Diffusion
   3,4-Dihydroxyphenylethanol [extracellular] <-> 3,4-Dihydroxyphenylethanol [cytosol]

3442. Galactocerebroside Intracellular Transport
   D-galactosyl-N-acylsphingosine [cytosol] -> D-galactosyl-N-acylsphingosine [endoplasmic reticulum] Closed in the default model.

3443. Galactocerebroside Intracellular Transport
   D-galactosyl-N-acylsphingosine [cytosol] -> D-galactosyl-N-acylsphingosine [nucleus] Closed in the default model.

3444. Ceramide Transport Protei
   ceramide pool [cytosol] -> ceramide pool [nucleus] Closed in the default model.

3445. Transport of Gd1A
   GD1a [Golgi apparatus] -> GD1a [cytosol] Closed in the default model.

3446. ADP/ATP Transporter, Golgi
   ADP [Golgi apparatus] + ATP [cytosol] -> ADP [cytosol] + ATP [Golgi apparatus] Closed in the default model.

3447. Transport of Gd1B
   GD1b [cytosol] <-> GD1b [lysosome]

3448. Adenosine 3', 5'-Bisphosphate Lysosome Transport
   PAP [lysosome] -> PAP [cytosol] Closed in the default model.

3449. Glucuronidated bile acid excretion (CA-24G)
   ATP [cytosol] + H2O [cytosol] + Cholic acid-24glucuronide, CA-24G [cytosol] -> ADP [cytosol] + H+ [cytosol] + Pi [cytosol] + Cholic acid-24glucuronide, CA-24G [extracellular]
   Genes: ABCC2 or ABCC3 or ABCG2
   Evidence: PMID 10529008, 25210150 Closed in the default model.

3450. Glucuronidated Compound Transport (CA-24G)
   Cholic acid-24glucuronide, CA-24G [cytosol] -> Cholic acid-24glucuronide, CA-24G [endoplasmic reticulum] Closed in the default model.

3451. Glucuronidated bile acid excretion (CDCA-24G)
   ATP [cytosol] + H2O [cytosol] + Chenodeoxycholic acid-24glucuronide, CDCA-24G [cytosol] -> ADP [cytosol] + H+ [cytosol] + Pi [cytosol] + Chenodeoxycholic acid-24glucuronide, CDCA-24G [extracellular]
   Genes: ABCC2 or ABCB11 or ABCC3 or ABCG2
   Evidence: PMID 10529008, 25210150 Closed in the default model.

3452. Glucuronidated Compound Transport (CDCA-24G)
   Chenodeoxycholic acid-24glucuronide, CDCA-24G [cytosol] -> Chenodeoxycholic acid-24glucuronide, CDCA-24G [endoplasmic reticulum] Closed in the default model.

3453. Glucuronidated bile acid excretion (CDCA-3G)
   ATP [cytosol] + H2O [cytosol] + Chenodeoxycholic acid-3glucuronide, CDCA-3G [cytosol] -> ADP [cytosol] + H+ [cytosol] + Pi [cytosol] + Chenodeoxycholic acid-3glucuronide, CDCA-3G [extracellular]
   Genes: ABCC2 or ABCB11 or ABCC3 or ABCG2
   Evidence: PMID 10529008, 25210150 Closed in the default model.

3454. Glucuronidated Compound Transport (CDCA-3G)
   Chenodeoxycholic acid-3glucuronide, CDCA-3G [cytosol] -> Chenodeoxycholic acid-3glucuronide, CDCA-3G [endoplasmic reticulum] Closed in the default model.

3455. Glucuronidated bile acid excretion (DCA-24g)
   ATP [cytosol] + H2O [cytosol] + Deoxycholic acid-24glucuronide, CDA-24G [cytosol] -> ADP [cytosol] + H+ [cytosol] + Pi [cytosol] + Deoxycholic acid-24glucuronide, CDA-24G [extracellular]
   Genes: ABCC2 or ABCB11 or ABCC3 or ABCG2
   Evidence: PMID 10529008, 25210150 Closed in the default model.

3456. Glucuronidated Compound Transport (DCA-24g)
   Deoxycholic acid-24glucuronide, CDA-24G [cytosol] -> Deoxycholic acid-24glucuronide, CDA-24G [endoplasmic reticulum] Closed in the default model.

3457. Glucuronidated bile acid excretion (DCA-3G)
   ATP [cytosol] + H2O [cytosol] + Deoxycholic acid-3glucuronide, CDA-3G [cytosol] -> ADP [cytosol] + H+ [cytosol] + Pi [cytosol] + Deoxycholic acid-3glucuronide, CDA-3G [extracellular]
   Genes: ABCC2 or ABCB11 or ABCC3 or ABCG2
   Evidence: PMID 10529008, 25210150 Closed in the default model.

3458. Glucuronidated Compound Transport (DCA-3G)
   Deoxycholic acid-3glucuronide, CDA-3G [cytosol] -> Deoxycholic acid-3glucuronide, CDA-3G [endoplasmic reticulum] Closed in the default model.

3459. Glucuronidated bile acid excretion (HCA-24G)
   ATP [cytosol] + H2O [cytosol] + Hyocholic acid-24glucuronide, HCA-24G [cytosol] -> ADP [cytosol] + H+ [cytosol] + Pi [cytosol] + Hyocholic acid-24glucuronide, HCA-24G [extracellular]
   Genes: ABCC2 or ABCB11 or ABCC3 or ABCG2
   Evidence: PMID 10529008, 25210150 Closed in the default model.

3460. Glucuronidated Compound Transport (HCA-24G)
   Hyocholic acid-24glucuronide, HCA-24G [cytosol] -> Hyocholic acid-24glucuronide, HCA-24G [endoplasmic reticulum] Closed in the default model.

3461. Glucuronidated bile acid excretion (HCA-6G)
   ATP [cytosol] + H2O [cytosol] + Hyocholic acid-6glucuronide, HCA-6G [cytosol] -> ADP [cytosol] + H+ [cytosol] + Pi [cytosol] + Hyocholic acid-6glucuronide, HCA-6G [extracellular]
   Genes: ABCC2 or ABCB11 or ABCC3 or ABCG2
   Evidence: PMID 10529008, 25210150 Closed in the default model.

3462. Glucuronidated Compound Transport (HCA-6G)
   Hyocholic acid-6glucuronide, HCA-6G [cytosol] -> Hyocholic acid-6glucuronide, HCA-6G [endoplasmic reticulum] Closed in the default model.

3463. Glucuronidated bile acid excretion (HDCA-24G)
   ATP [cytosol] + H2O [cytosol] + Hyodeoxycholic acid-24glucuronide, HDCA-24G [cytosol] -> ADP [cytosol] + H+ [cytosol] + Pi [cytosol] + Hyodeoxycholic acid-24glucuronide, HDCA-24G [extracellular]
   Genes: ABCC2 or ABCB11 or ABCC3 or ABCG2
   Evidence: PMID 10529008, 25210150 Closed in the default model.

3464. Glucuronidated Compound Transport (HDCA-24G)
   Hyodeoxycholic acid-24glucuronide, HDCA-24G [cytosol] -> Hyodeoxycholic acid-24glucuronide, HDCA-24G [endoplasmic reticulum] Closed in the default model.

3465. Glucuronidated bile acid excretion (HDCA-6G)
   ATP [cytosol] + H2O [cytosol] + Hyodeoxycholic acid-6glucuronide, HDCA-6G [cytosol] -> ADP [cytosol] + H+ [cytosol] + Pi [cytosol] + Hyodeoxycholic acid-6glucuronide, HDCA-6G [extracellular]
   Genes: ABCC2 or ABCB11 or ABCC3 or ABCG2
   Evidence: PMID 10529008, 25210150 Closed in the default model.

3466. Glucuronidated Compound Transport (HDCA-6G)
   Hyodeoxycholic acid-6glucuronide, HDCA-6G [cytosol] -> Hyodeoxycholic acid-6glucuronide, HDCA-6G [endoplasmic reticulum] Closed in the default model.

3467. Glucuronidated bile acid excretion (LCA-24G)
   ATP [cytosol] + H2O [cytosol] + Lithocholic acid-24glucuronide, CDCA-24G [cytosol] -> ADP [cytosol] + H+ [cytosol] + Pi [cytosol] + Lithocholic acid-24glucuronide, CDCA-24G [extracellular]
   Genes: ABCC2 or ABCB11 or ABCC3 or ABCG2
   Evidence: PMID 10529008, 25210150 Closed in the default model.

3468. Glucuronidated Compound Transport (LCA-24G)
   Lithocholic acid-24glucuronide, CDCA-24G [cytosol] -> Lithocholic acid-24glucuronide, CDCA-24G [endoplasmic reticulum] Closed in the default model.

3469. Glucuronidated bile acid excretion (LCA-3G)
   ATP [cytosol] + H2O [cytosol] + Lithocholic acid-3glucuronide, CDCA-3G [cytosol] -> ADP [cytosol] + H+ [cytosol] + Pi [cytosol] + Lithocholic acid-3glucuronide, CDCA-3G [extracellular]
   Genes: ABCC2 or ABCB11 or ABCC3 or ABCG2
   Evidence: PMID 10529008, 25210150 Closed in the default model.

3470. Glucuronidated Compound Transport (LCA-3G)
   Lithocholic acid-3glucuronide, CDCA-3G [cytosol] -> Lithocholic acid-3glucuronide, CDCA-3G [endoplasmic reticulum] Closed in the default model.

3471. Bile salt transport (hyodeoxycholic acid)
   hyodeoxycholate [cytosol] -> hyodeoxycholate [endoplasmic reticulum]
   Evidence: PMID 15975683 Closed in the default model.

3472. 1A25HVITD2tm
   1-alpha,25-dihydroxyvitamin D2 [mitochondria] -> 1-alpha,25-dihydroxyvitamin D2 [cytosol] Closed in the default model.

3473. 1A25HVITD2t
   1-alpha,25-dihydroxyvitamin D2 [cytosol] -> 1-alpha,25-dihydroxyvitamin D2 [extracellular] Closed in the default model.

3474. Htmi
   H+ [inner mitochondria] -> H+ [mitochondria]
   Genes: SLC25A14 or UCP1 or SLC25A27 or UCP3 or UCP2
   MetaNetX MNXR100765 Closed in the default model.

3475. MAR10023
   biomass [cytosol] -> biomass [extracellular]

3476. acyl-CoA pool transport (Cytosol to Peroxisome)
   acyl-CoA pool [cytosol] <-> acyl-CoA pool [peroxisome]

3477. TAG-chylomicron pool transport (Cytosol to Extracellular)
   TAG-chylomicron pool [cytosol] -> TAG-chylomicron pool [extracellular]

3478. TAG-chylomicron pool transport (Cytosol to Lysosome)
   TAG-chylomicron pool [cytosol] <-> TAG-chylomicron pool [lysosome]

3479. 1,2-diacylglycerol-LD-PC pool transport(Cytosol to Golgi apparatus)
   1,2-diacylglycerol-LD-PC pool [cytosol] -> 1,2-diacylglycerol-LD-PC pool [Golgi apparatus] Closed in the default model.

3480. 1,2-diacylglycerol-LD-PC pool transport(Cytosol to Nucleus)
   1,2-diacylglycerol-LD-PC pool [cytosol] -> 1,2-diacylglycerol-LD-PC pool [nucleus] Closed in the default model.

3481. 1,2-diacylglycerol-LD-PC pool transport(Cytosol to Extracellular)
   1,2-diacylglycerol-LD-PC pool [cytosol] -> 1,2-diacylglycerol-LD-PC pool [extracellular]

3482. 1,2-diacylglycerol-LD-PI pool transport(Cytosol to Extracellular)
   1,2-diacylglycerol-LD-PI pool [cytosol] -> 1,2-diacylglycerol-LD-PI pool [nucleus] Closed in the default model.

3483. CDP-diacylglycerol-CL pool transport(Cytosol to Mitochondria)
   CDP-diacylglycerol-CL pool [cytosol] <-> CDP-diacylglycerol-CL pool [mitochondria]

3484. fatty acid-chylomicron pool transport(Cytosol to Extracellular)
   fatty acid-chylomicron pool [cytosol] -> fatty acid-chylomicron pool [extracellular] Closed in the default model.

3485. fatty acid-VLDL pool transport(Cytosol to Extracellular)
   fatty acid-VLDL pool [cytosol] -> fatty acid-VLDL pool [extracellular] Closed in the default model.

3486. phosphatidate-LD-PI pool transport(Cytosol to Mitochondria)
   phosphatidate-LD-PI pool [cytosol] -> phosphatidate-LD-PI pool [mitochondria] Closed in the default model.

3487. phosphatidate-LD-PI pool transport(Cytosol to Endoplasmic reticulum)
   phosphatidate-LD-PI pool [cytosol] -> phosphatidate-LD-PI pool [endoplasmic reticulum] Closed in the default model.

3488. protein transport (Cytosol to Endoplasmic reticulum)
   [protein] [cytosol] <-> [protein] [endoplasmic reticulum]

3489. N-formyl-L-glutamate transport (Cytosol to Extracellular)
   N-formyl-L-glutamate [cytosol] -> N-formyl-L-glutamate [extracellular] Closed in the default model.

3490. MAR10100
   ATP [cytosol] + H2O [cytosol] + taurodehydrocholic acid [cytosol] -> ADP [cytosol] + H+ [cytosol] + Pi [cytosol] + taurodehydrocholic acid [extracellular]
   Genes: ABCB11 or ABCC3
   Evidence: PMID 17404808, 19498215 Closed in the default model.

3491. MAR10101
   ATP [cytosol] + H2O [cytosol] + taurohyocholic acid [cytosol] -> ADP [cytosol] + H+ [cytosol] + Pi [cytosol] + taurohyocholic acid [extracellular]
   Genes: ABCB11 or ABCC3
   Evidence: PMID 17404808, 19498215 Closed in the default model.

3492. MAR10102
   ATP [cytosol] + H2O [cytosol] + glycohyocholic acid [cytosol] -> ADP [cytosol] + H+ [cytosol] + Pi [cytosol] + glycohyocholic acid [extracellular]
   Genes: ABCB11 or ABCC3
   Evidence: PMID 17404808, 19498215 Closed in the default model.

3493. MAR10109
   ATP [cytosol] + H2O [cytosol] + glycodehydrocholic acid [cytosol] -> ADP [cytosol] + H+ [cytosol] + Pi [cytosol] + glycodehydrocholic acid [extracellular]
   Genes: ABCB11 or ABCC3
   Evidence: PMID 17404808, 19498215 Closed in the default model.

3494. MAR10117
   ATP [cytosol] + H2O [cytosol] + tauro-omega-muricholic acid [cytosol] -> ADP [cytosol] + H+ [cytosol] + Pi [cytosol] + tauro-omega-muricholic acid [extracellular]
   Genes: ABCB11 or ABCC3
   Evidence: PMID 17404808, 19498215 Closed in the default model.

3495. MAR10126
   ATP [cytosol] + H2O [cytosol] + glycohyodeoxycholic acid [cytosol] -> ADP [cytosol] + H+ [cytosol] + Pi [cytosol] + glycohyodeoxycholic acid [extracellular]
   Genes: ABCB11 or ABCC3
   Evidence: PMID 17404808, 19498215 Closed in the default model.

3496. MAR00025
   activation-ppara [nucleus] -> activation-ppara [cytosol]
   Genes: ME1 or TRIB3 or SULT2A1 or HMGCS1 or G0S2 or SLC27A1 or GLIPR1 or RGL1 or TNFRSF21 or TIAM2 or PLIN2 or NPAS2 or TXNRD1
   Evidence: PMID 12505311, 14999402, 19710929, 17604218, 16476485, 18288277, 16503871, 10529898, 11330046 Closed in the default model.

3497. MAR00030
   activation-ppara [cytosol] -> activation-ppara [nucleus]
   Genes: PDK4 or ABCB4 or FAS or SREBF1 or SCD or PLTP or SULT2A1 or CBX1 or CPT1A or APOA5 or EHHADH or ACADM or APOA1 or SLC27A1 or HMGCS2 or FADS2 or CD36 or MTTP or PLIN2 or FADS1 or ACSL1 or UGT2B4 or CPT2 or APOA2 or ACOX1 or FABP1 or ABCA1 or PLIN1 or PEX11A or SLC27A4 or GPD1 or ANGPTL4 or FASN or LPL or CIDEA or PNPLA2 or DGAT1 or PDIA2 or CYP4A11 or ACACA
   Evidence: PMID 12505311, 14999402, 19710929, 17604218, 16476485, 18288277, 16503871, 10529898, 11330046 Closed in the default model.

3498. MAR01592
   7alpha,12alpha-dihydroxycholest-4-en-3-one [endoplasmic reticulum] + ATP [endoplasmic reticulum] + H2O [endoplasmic reticulum] -> 7alpha,12alpha-dihydroxycholest-4-en-3-one [cytosol] + ADP [endoplasmic reticulum] + H+ [endoplasmic reticulum] + Pi [endoplasmic reticulum]
   Evidence: PMID 12543708
   MetaNetX MNXR105428 Closed in the default model.

3499. MAR01593
   7alpha,12alpha-dihydroxycholest-4-en-3-one [cytosol] -> 7alpha,12alpha-dihydroxycholest-4-en-3-one [endoplasmic reticulum]
   Evidence: PMID 12543708
   MetaNetX MNXR105235 Closed in the default model.

3500. Transport of 7Alpha, 12Alpha-Dihydroxycholest-4-En-3-One, Active Transport
   7alpha,12alpha-dihydroxycholest-4-en-3-one [cytosol] + ATP [cytosol] + H2O [cytosol] -> ADP [cytosol] + H+ [cytosol] + Pi [cytosol] + 7alpha,12alpha-dihydroxycholest-4-en-3-one [extracellular]
   Genes: ABCB11 or ABCC3 or ABCC11
   Evidence: PMID 19498215 Closed in the default model.

3501. MAR09581
   guanidine [cytosol] -> guanidine [extracellular]
   Genes: SLC22A3 or SLC22A1 Closed in the default model.

3502. MAR09582
   guanidine [extracellular] + H+ [extracellular] -> guanidine [cytosol] + H+ [cytosol]
   Genes: SLC47A1 or SLC47A2 Closed in the default model.

3503. MAR09583
   metformin [cytosol] -> metformin [extracellular]
   Genes: SLC22A2 or SLC22A1 Closed in the default model.

3504. MAR09584
   H+ [extracellular] + metformin [extracellular] -> H+ [cytosol] + metformin [cytosol]
   Genes: SLC47A1 or SLC47A2 Closed in the default model.

3505. MAR00018
   cholesterol [cytosol] <-> cholesterol [extracellular]
   Genes: NPC1L1
   Rhea 39750, 39747; MetaNetX MNXR96700

3506. MAR00019
   cholesterol-ester pool [extracellular] -> cholesterol-ester pool [lysosome]
   Genes: SCARB1

3507. MAR03597
   cholesterol-ester pool [lysosome] -> cholesterol-ester pool [endoplasmic reticulum]

3508. MAR00020
   cholesterol-ester pool [cytosol] <-> cholesterol-ester pool [endoplasmic reticulum]

3509. MAR00444
   glycerol [cytosol] -> glycerol [extracellular]
   Genes: AQP7 or AQP3 or AQP7B
   Evidence: PMID 9124577
   Rhea 29678, 29675; MetaNetX MNXR100343 Closed in the default model.

3510. Water And Glycerol Transport by Aqp
   glycerol [extracellular] + H2O [extracellular] <-> glycerol [cytosol] + H2O [cytosol]
   Genes: AQP9 or AQP10 or AQP7 or AQP3

3511. MAR00446
   glycerol [cytosol] <-> glycerol [mitochondria]
   Evidence: PMID 9124577
   Rhea 29678, 29675; MetaNetX MNXR100343

3512. MAR00469
   ATP [cytosol] + H2O [cytosol] + PE-LD pool [cytosol] -> ADP [cytosol] + H+ [cytosol] + PE-LD pool [extracellular] + Pi [cytosol]
   Evidence: PMID 12663868, 16622704, 17404808 Closed in the default model.

3513. Phosphatidylethanolamine Flippase, EC 3.6.3.1
   ATP [cytosol] + H2O [cytosol] + PE-LD pool [extracellular] -> ADP [cytosol] + H+ [cytosol] + PE-LD pool [cytosol] + Pi [cytosol]
   Genes: ABCB4 or ATP8A1 or ATP10A
   Evidence: PMID 10198212, 10856717, 11353404
   MetaNetX MNXR102477 Closed in the default model.

3514. MAR08528
   PE-LD pool [cytosol] <-> PE-LD pool [mitochondria]
   MetaNetX MNXR102505

3515. MAR00464
   PE-LD pool [cytosol] -> PE-LD pool [endoplasmic reticulum]
   MetaNetX MNXR102505 Closed in the default model.

3516. Phosphatidylethanolamine Flippase, EC 3.6.3.1
   ATP [cytosol] + H2O [cytosol] + PE-LD pool [cytosol] -> ADP [cytosol] + H+ [cytosol] + PE-LD pool [mitochondria] + Pi [cytosol]
   Genes: ATP8A1 or ATP10A
   Evidence: PMID 10198212, 10856717, 11353404
   MetaNetX MNXR102479 Closed in the default model.

3517. Phosphatidylethanolamine Transport, EC 2.3.1.12
   PE-LD pool [extracellular] <-> PE-LD pool [cytosol]
   Evidence: PMID 11591435, 12814641, 15599942, 1679347, 7487879, 8188243
   MetaNetX MNXR102505

3518. MAR01910
   ATP [endoplasmic reticulum] + cholesterol [endoplasmic reticulum] + H2O [endoplasmic reticulum] -> ADP [endoplasmic reticulum] + cholesterol [cytosol] + H+ [endoplasmic reticulum] + Pi [endoplasmic reticulum]
   Evidence: PMID 15209530
   Rhea 39052, 39051; MetaNetX MNXR96713 Closed in the default model.

3519. MAR01911
   ATP [cytosol] + cholesterol [cytosol] + H2O [cytosol] -> ADP [cytosol] + cholesterol [extracellular] + H+ [cytosol] + Pi [cytosol]
   Genes: (ABCG5 and ABCG8) or ABCA1 or ABCG1
   Evidence: PMID 12663868, 16622704, 17404808
   Rhea 39052, 39051; MetaNetX MNXR96713 Closed in the default model.

3520. MAR01919, EC 2.8.2.2
   cholesterol + PAPS -> cholesterol-sulfate + H+ + PAP  (cytosol)
   Genes: SULT2B1 or SULT1A3
   KEGG R08977; MetaNetX MNXR112464

3521. MAR07949
   cholesterol-sulfate [cytosol] -> cholesterol-sulfate [endoplasmic reticulum] Closed in the default model.

3522. Transport of Cholesterol Sulfate, Extracellular Space, within Lipoproteins
   cholesterol-sulfate [cytosol] -> cholesterol-sulfate [extracellular]
   Evidence: PMID 10998465

3523. MAR01915
   cholesterol [cytosol] -> cholesterol [mitochondria]
   Rhea 39750, 39747 Closed in the default model.

3524. MAR05046
   cholesterol [lysosome] <-> cholesterol [mitochondria]
   Genes: STARD3
   Rhea 39750, 39747; MetaNetX MNXR96700

3525. Cholesterol Intracellular Transport
   cholesterol [endoplasmic reticulum] <-> cholesterol [mitochondria]
   Evidence: PMID 12370263, 12770731
   Rhea 39750, 39747; MetaNetX MNXR96700

3526. MAR01917
   cholesterol [cytosol] -> cholesterol [lysosome]
   Genes: HDLBP or NPC1
   Rhea 39750, 39747; MetaNetX MNXR96700 Closed in the default model.

3527. MAR05045
   cholesterol [lysosome] -> cholesterol [endoplasmic reticulum]
   Rhea 39750, 39747 Closed in the default model.

3528. MAR01530
   cholesterol [cytosol] <-> cholesterol [endoplasmic reticulum]
   Rhea 39750, 39747

3529. ATP-Binding Cassette (ABC) Tcdb:3.A.1.204.5
   ATP [endoplasmic reticulum] + cholesterol [endoplasmic reticulum] + H2O [endoplasmic reticulum] -> ADP [endoplasmic reticulum] + cholesterol [extracellular] + H+ [endoplasmic reticulum] + Pi [endoplasmic reticulum]
   Genes: ABCG5 and ABCG8
   Evidence: PMID 15209530
   Rhea 39052, 39051; MetaNetX MNXR96713 Closed in the default model.

3530. MAR01916
   cholesterol [cytosol] -> cholesterol [Golgi apparatus]
   Genes: HDLBP or NPC1
   Rhea 39750, 39747 Closed in the default model.

3531. MAR08661
   ATP [cytosol] + cholesterol [Golgi apparatus] + H2O [cytosol] -> ADP [cytosol] + cholesterol [cytosol] + H+ [cytosol] + Pi [cytosol]
   Genes: ABCA1
   Rhea 39052, 39051; MetaNetX MNXR96717 Closed in the default model.

3532. MAR04321
   fructose [cytosol] <-> fructose [extracellular]
   Genes: SLC2A9 or SLC2A11 or SLC2A8 or SLC2A5 or SLC2A2 or SLC2A7
   Evidence: PMID 12750891
   MetaNetX MNXR99663

3533. MAR08872
   fructose [extracellular] + Na+ [extracellular] -> fructose [cytosol] + Na+ [cytosol]
   Genes: SLC5A9
   MetaNetX MNXR99667 Closed in the default model.

3534. MAR04844, EC 2.3.1.85
   adenosine [cytosol] + inosine [extracellular] -> adenosine [extracellular] + inosine [cytosol]
   Genes: FASN
   Evidence: PMID 1550832, 8438778
   MetaNetX MNXR105392 Closed in the default model.

3535. MAR04845
   adenosine [extracellular] + Na+ [extracellular] -> adenosine [cytosol] + Na+ [cytosol]
   Genes: SLC28A2 or SLC28A1 or SLC28A3
   Evidence: PMID 12856181, 10772724
   MetaNetX MNXR95462 Closed in the default model.

3536. MAR05032
   adenosine [cytosol] -> adenosine [extracellular]
   Genes: SLC29A1 or SLC29A4 or SLC29A2
   Evidence: PMID 12838422, 12006583, 14747464, 16595656, 17187757, 17279066, 7479738
   MetaNetX MNXR95460 Closed in the default model.

3537. MAR06355
   adenosine [extracellular] + 2 Na+ [extracellular] -> adenosine [cytosol] + 2 Na+ [cytosol]
   Genes: SLC28A3
   Evidence: PMID 12856181
   MetaNetX MNXR95463 Closed in the default model.

3538. MAR05031
   adenosine [cytosol] <-> adenosine [mitochondria]
   Genes: SLC29A1
   Evidence: PMID 12838422, 12006583, 14747464, 16595656, 17187757, 17279066, 7479738
   MetaNetX MNXR95460

3539. MAR07714
   adenosine [cytosol] -> adenosine [lysosome]
   Genes: SLC29A3
   MetaNetX MNXR95460 Closed in the default model.

3540. Adenosine Transport Cnt3
   adenosine [extracellular] + H+ [extracellular] -> adenosine [cytosol] + H+ [cytosol]
   Genes: SLC29A4 or SLC28A3
   Rhea 29990, 29987; MetaNetX MNXR95461 Closed in the default model.

3541. MAR05042
   inosine [cytosol] <-> inosine [extracellular]
   Genes: SLC29A1 or SLC29A2
   Evidence: PMID 12838422, 12006583, 14747464, 16595656, 17187757, 17279066, 7479738
   MetaNetX MNXR100849

3542. MAR06353
   inosine [extracellular] + Na+ [extracellular] -> inosine [cytosol] + Na+ [cytosol]
   Genes: SLC28A2 or SLC28A3
   Evidence: PMID 12856181, 10772724
   MetaNetX MNXR100851 Closed in the default model.

3543. MAR06357
   inosine [extracellular] + 2 Na+ [extracellular] -> inosine [cytosol] + 2 Na+ [cytosol]
   Genes: SLC28A3
   Evidence: PMID 12856181
   MetaNetX MNXR100852 Closed in the default model.

3544. Inosine Transport in via Proton Symport, Reversible
   H+ [extracellular] + inosine [extracellular] -> H+ [cytosol] + inosine [cytosol]
   Genes: SLC28A3
   Rhea 29214, 29211; MetaNetX MNXR100850 Closed in the default model.

3545. MAR04861
   inositol [cytosol] <-> inositol [extracellular]
   Genes: SLC2A13
   Evidence: PMID 10785372, 1313850, 1992775, 3085711, 7822436, 8240303
   Rhea 60367, 60364; MetaNetX MNXR100841

3546. MAR08911
   inositol [extracellular] + Na+ [extracellular] -> inositol [cytosol] + Na+ [cytosol]
   Genes: SLC5A3
   MetaNetX MNXR100840

3547. MAR04860
   inositol [cytosol] -> inositol [endoplasmic reticulum]
   Evidence: PMID 10785372, 1313850, 1992775, 3085711, 7822436, 8240303
   MetaNetX MNXR100848

3548. MAR08912
   inositol [extracellular] + 2 Na+ [extracellular] -> inositol [cytosol] + 2 Na+ [cytosol]
   Genes: SLC5A11 or SLC5A3
   MetaNetX MNXR100847 Closed in the default model.

3549. MAR09611
   H+ [extracellular] + inositol [extracellular] -> H+ [cytosol] + inositol [cytosol]
   Genes: SLC2A13 Closed in the default model.

3550. MAR04958
   ribose [cytosol] <-> ribose [extracellular]
   Evidence: PMID 15234337
   MetaNetX MNXR104036

3551. Ribose Transport in via Proton Symporter
   H+ [extracellular] + ribose [extracellular] -> H+ [cytosol] + ribose [cytosol]
   Evidence: PMID 15234337
   MetaNetX MNXR104037 Closed in the default model.

3552. MAR04983
   Na+ [extracellular] + thymidine [extracellular] -> Na+ [cytosol] + thymidine [cytosol]
   Genes: SLC28A1
   Evidence: PMID 12856181, 10772724
   MetaNetX MNXR104819 Closed in the default model.

3553. MAR05034
   thymidine [cytosol] <-> thymidine [extracellular]
   Genes: SLC29A1 or SLC29A2
   Evidence: PMID 12838422, 12006583, 14747464, 16595656, 17187757, 17279066, 7479738
   MetaNetX MNXR104821

3554. MAR06356
   2 Na+ [extracellular] + thymidine [extracellular] -> 2 Na+ [cytosol] + thymidine [cytosol]
   Genes: SLC28A3
   Evidence: PMID 12856181
   MetaNetX MNXR104820 Closed in the default model.

3555. MAR05033
   thymidine [cytosol] <-> thymidine [mitochondria]
   Genes: SLC29A1
   Evidence: PMID 12838422, 12006583, 14747464, 16595656, 17187757, 17279066, 7479738
   MetaNetX MNXR104821

3556. MAR07726
   thymidine [cytosol] -> thymidine [lysosome]
   Genes: SLC29A3
   MetaNetX MNXR104821 Closed in the default model.

3557. Thymidine Transport in via Proton Symport Reversible
   H+ [extracellular] + thymidine [extracellular] -> H+ [cytosol] + thymidine [cytosol]
   Genes: SLC28A3
   Rhea 29958, 29955; MetaNetX MNXR104818 Closed in the default model.

3558. MAR04989
   nicotinate [cytosol] <-> nicotinate [extracellular]
   Evidence: PMID 17928533
   MetaNetX MNXR101808

3559. Transport of Nicotinate
   H+ [extracellular] + nicotinate [extracellular] -> H+ [cytosol] + nicotinate [cytosol]
   Genes: SLC22A13
   Evidence: PMID 18411268, 15728713
   MetaNetX MNXR101858 Closed in the default model.

3560. Nicotinate Transport by Smct1
   Na+ [extracellular] + nicotinate [extracellular] -> Na+ [cytosol] + nicotinate [cytosol]
   Genes: SLC5A8 Closed in the default model.

3561. MAR04992
   creatine [cytosol] <-> creatine [extracellular]
   Genes: SLC6A8
   Evidence: PMID 11165387, 12110547, 12145274, 15918910, 3896131, 9386672
   MetaNetX MNXR96886

3562. MAR08429
   creatine [extracellular] + 2 Na+ [extracellular] -> creatine [cytosol] + 2 Na+ [cytosol]
   Genes: SLC6A8
   MetaNetX MNXR96886 Closed in the default model.

3563. MAR08428
   creatine [cytosol] -> creatine [mitochondria]
   MetaNetX MNXR96892 Closed in the default model.

3564. MAR05003
   cytidine [cytosol] <-> cytidine [extracellular]
   Genes: SLC29A1 or SLC29A2
   Evidence: PMID 12838422, 12006583, 14747464, 16595656, 17187757, 17279066, 7479738
   MetaNetX MNXR97043

3565. MAR05038
   cytidine [extracellular] + Na+ [extracellular] -> cytidine [cytosol] + Na+ [cytosol]
   Genes: SLC28A1
   Evidence: PMID 12856181, 10772724
   MetaNetX MNXR97045 Closed in the default model.

3566. MAR07723
   cytidine [cytosol] <-> cytidine [mitochondria]
   Genes: SLC29A1
   MetaNetX MNXR97043

3567. MAR08447
   cytidine [cytosol] -> cytidine [nucleus]
   MetaNetX MNXR97047 Closed in the default model.

3568. MAR07722
   cytidine [cytosol] -> cytidine [lysosome]
   Genes: SLC29A3
   MetaNetX MNXR97043 Closed in the default model.

3569. MAR06361
   cytidine [extracellular] + 2 Na+ [extracellular] -> cytidine [cytosol] + 2 Na+ [cytosol]
   Genes: SLC28A3
   Evidence: PMID 12856181
   MetaNetX MNXR97046 Closed in the default model.

3570. Cytidine Transport in via Proton Symport, Reversible
   cytidine [extracellular] + H+ [extracellular] -> cytidine [cytosol] + H+ [cytosol]
   Genes: SLC28A3
   Rhea 29986, 29983; MetaNetX MNXR97044 Closed in the default model.

3571. MAR05008
   deoxyuridine [cytosol] <-> deoxyuridine [extracellular]
   Genes: SLC29A1 or SLC29A2
   Evidence: PMID 12838422, 12006583, 14747464, 16595656, 17187757, 17279066, 7479738
   MetaNetX MNXR97819

3572. MAR06352
   deoxyuridine [extracellular] + Na+ [extracellular] -> deoxyuridine [cytosol] + Na+ [cytosol]
   Genes: SLC28A2 or SLC28A1 or SLC28A3
   Evidence: PMID 12856181, 10772724
   MetaNetX MNXR106295 Closed in the default model.

3573. MAR08868
   deoxyuridine [cytosol] -> deoxyuridine [nucleus]
   MetaNetX MNXR97822 Closed in the default model.

3574. MAR06362
   deoxyuridine [extracellular] + 2 Na+ [extracellular] -> deoxyuridine [cytosol] + 2 Na+ [cytosol]
   Genes: SLC28A3
   Evidence: PMID 12856181 Closed in the default model.

3575. MAR05013
   spermine [cytosol] -> spermine [extracellular]
   Genes: SLC22A1
   Evidence: PMID 1526979 Closed in the default model.

3576. Spermine Transport via Proton Antiport
   H+ [cytosol] + spermine [extracellular] <-> H+ [extracellular] + spermine [cytosol]
   Evidence: PMID 21749716
   MetaNetX MNXR104501

3577. MAR05021
   ascorbate [extracellular] + Na+ [extracellular] -> ascorbate [cytosol] + Na+ [cytosol]
   Genes: SLC23A2 or SLC23A1
   Evidence: PMID 14977409
   MetaNetX MNXR96049 Closed in the default model.